One subsystem of KBase model GCF_000023125.1, a genome-scale metabolic model of Dyadobacter fermentans DSM 18053: 11 reactions and 10 genes.
The model file names no subsystems; reactions are grouped by the subsystem or pathway that their identifiers have in BiGG, VMH, KEGG or MetaCyc, so a group may be only a fragment of its pathway.

1. Nicotinamide ribonucleotide phosphohydrolase, EC 3.1.3.5
   H2O + Nicotinamide ribonucleotide -> Phosphate + N-Ribosylnicotinamide  (cytosol)
   Genes: DFER_RS01600 and DFER_RS01595

2. Nicotinamide amidohydrolase, EC 3.5.1.19, 3.5.1.4
   H2O + Nicotinamide -> NH3 + Niacin  (cytosol)
   Genes: DFER_RS19220

3. Nicotinate D-ribonucleotide:diphosphate phosphoribosyltransferase, EC 2.4.2.11
   PPi + Nicotinate ribonucleotide <-> PRPP + Niacin  (cytosol)
   Genes: DFER_RS24470

4. Nicotinate-nucleotide:pyrophosphate phosphoribosyltransferase (carboxylating), EC 2.4.2.19
   H+ + PRPP + Quinolinate -> CO2 + PPi + Nicotinate ribonucleotide  (cytosol)
   Genes: DFER_RS19300

5. Nicotinate D-ribonucleotide phosphohydrolase, EC 3.1.3.5
   H2O + Nicotinate ribonucleotide -> Phosphate + Nicotinate D-ribonucleoside  (cytosol)
   Genes: DFER_RS01600 and DFER_RS01595

6. ATP:nicotinamide-nucleotide adenylyltransferase, EC 2.7.7.1, 2.7.7.18
   ATP + Nicotinate ribonucleotide <-> PPi + Deamido-NAD  (cytosol)
   Genes: DFER_RS19035

7. Deamido-NAD+:L-glutamine amido-ligase (AMP-forming), EC 6.3.5.1
   H2O + ATP + L-Glutamine + Deamido-NAD -> NAD + PPi + AMP + L-Glutamate + 2 H+  (cytosol)
   Genes: DFER_RS13995

8. deamido-NAD+:ammonia ligase (AMP-forming), EC 6.3.1.5, 6.3.5.1
   ATP + NH3 + Deamido-NAD -> NAD + PPi + AMP + 2 H+  (cytosol)
   Genes: DFER_RS13995

9. ATP:NAD+ 2'-phosphotransferase, EC 2.7.1.23
   ATP + NAD <-> NADP + ADP + H+  (cytosol)
   Genes: DFER_RS19355

10. L-aspartate:oxygen oxidoreductase, EC 1.4.3.16
   O2 + L-Aspartate -> H2O2 + H+ + Iminoaspartate  (cytosol)
   Genes: DFER_RS23575

11. glycerone phosphate:iminosuccinate alkyltransferase (cyclizing), EC 2.5.1.72
   Glycerone-phosphate + Iminoaspartate -> 2 H2O + Phosphate + Quinolinate  (cytosol)
   Genes: DFER_RS23570

Genes: DFER_RS23570, DFER_RS01600, DFER_RS01595, DFER_RS13995, DFER_RS19300, DFER_RS19220, DFER_RS19035, DFER_RS24470, DFER_RS19355, DFER_RS23575

Subsystem: Nicotinate and nicotinamide metabolism